Lactobacillus plantarum strain FlyG10.1.5 (Tjmoutinho/Lactobacillus): Histidine metabolism
Organism: Lactiplantibacillus plantarum
15 reactions and 17 genes.
The model file names no subsystems; reactions are grouped by the subsystem or pathway that their identifiers have in BiGG, VMH, KEGG or MetaCyc, so a group may be only a fragment of its pathway.

1. 5-Amino-2-oxopentanoate:2-oxoglutarate aminotransferase (rxn02320_c), EC 2.6.1.9
   2-Oxoglutarate + L-histidinol-phosphate <-> L-Glutamate + imidazole acetol-phosphate  (cytosol)
   Genes: 1590_._607_._peg_._1911

2. N-Formimino-L-glutamate formiminohydrolase (rxn01639_c), EC 3.5.3.8
   L-Glutamate + Formamide -> H2O + N-Formimino-L-glutamate  (cytosol)
   Genes: 1590_._607_._peg_._2843

3. 5-Formiminotetrahydrofolate:L-glutamate N-formiminotransferase (rxn01641_c), EC 2.1.2.5
   L-Glutamate + 5-Formiminotetrahydrofolate <-> Tetrahydrofolate + N-Formimino-L-glutamate  (cytosol)
   Genes: 1590_._607_._peg_._1623 or 1590_._607_._peg_._1624

4. 1-(5-phospho-D-ribosyl)-ATP:diphosphate phospho-alpha-D-ribosyl-transferase (rxn00789_c), EC 2.4.2.17
   ATP + PRPP -> PPi + H+ + Phosphoribosyl-ATP  (cytosol)
   Genes: 1590_._607_._peg_._1900

5. Phosphoribosyl-ATP pyrophosphohydrolase (rxn02834_c), EC 3.6.1.31
   H2O + Phosphoribosyl-ATP -> PPi + 2 H+ + Phosphoribosyl-AMP  (cytosol)
   Genes: 1590_._607_._peg_._1909 and 1590_._607_._peg_._1910

6. 1-(5-phospho-D-ribosyl)-AMP 1,6-hydrolase (rxn02835_c), EC 3.5.4.19
   H2O + Phosphoribosyl-AMP <-> phosphoribosylformiminoaicar-phosphate  (cytosol)
   Genes: 1590_._607_._peg_._1909 and 1590_._607_._peg_._1910

7. N-(5'-Phospho-D-ribosylformimino)-5-amino-1- (5''-phospho-D-ribosyl)-4-imidazolecarboxamide ketol-isomerase (rxn03175_c), EC 5.3.1.16
   H+ + phosphoribosylformiminoaicar-phosphate <-> phosphoribulosylformimino-AICAR-phosphate  (cytosol)
   Genes: 1590_._607_._peg_._1907

8. Imidazole-glycerol-3-phosphate synthase (rxn03135_c), EC 2.4.2.-, 4.1.3.-, 4.3.2.10
   L-Glutamine + phosphoribulosylformimino-AICAR-phosphate -> L-Glutamate + 2 H+ + D-erythro-imidazol-glycerol-phosphate + AICAR  (cytosol)
   Genes: 1590_._607_._peg_._1908

9. D-erythro-1-(Imidazol-4-yl)glycerol 3-phosphate hydro-lyase (rxn02473_c), EC 4.2.1.19
   D-erythro-imidazol-glycerol-phosphate -> H2O + imidazole acetol-phosphate  (cytosol)
   Genes: 1590_._607_._peg_._1905 or 1590_._607_._peg_._112

10. L-Histidinol-phosphate phosphohydrolase (rxn02160_c), EC 3.1.3.15
   H2O + L-histidinol-phosphate -> Phosphate + L-Histidinol  (cytosol)
   Genes: 1590_._607_._peg_._1899

11. L-Histidinol:NAD+ oxidoreductase (rxn02159_c), EC 1.1.1.23
   NAD + L-Histidinol <-> NADH + H+ + L-Histidinal  (cytosol)
   Genes: (1590_._607_._peg_._1903 or 1590_._607_._peg_._1904) or (1590_._607_._peg_._1903 or 1590_._607_._peg_._1904)

12. L-Histidinal:NAD+ oxidoreductase (rxn00863_c), EC 1.1.1.23
   H2O + NAD + L-Histidinal -> NADH + 2 H+ + L-Histidine  (cytosol)
   Genes: (1590_._607_._peg_._1903 or 1590_._607_._peg_._1904) or (1590_._607_._peg_._1903 or 1590_._607_._peg_._1904)

13. beta-Alanyl-N(pai)-methyl-L-histidine hydrolase (rxn02353_c), EC 3.4.13.20, 3.4.13.5
   H2O + Anserine <-> beta-Alanine + 1-Methylhistidine  (cytosol)
   Genes: 1590_._607_._peg_._1758

14. N-Formyl-L-aspartate amidohydrolase (rxn00376_c), EC 3.5.1.15, 3.5.1.8
   H2O + N-Formyl-L-aspartate <-> L-Aspartate + Formate  (cytosol)
   Genes: 1590_._607_._peg_._2017

15. Imidazole acetaldehyde:NAD+ oxidoreductase (rxn02853_c), EC 1.2.1.3
   H2O + NAD + Imidazole acetaldehyde -> NADH + 2 H+ + 4-Imidazoleacetate  (cytosol)
   Genes: 1590_._607_._peg_._297

Genes: 1590_._607_._peg_._1911, 1590_._607_._peg_._1900, 1590_._607_._peg_._1899, 1590_._607_._peg_._1903, 1590_._607_._peg_._1904, 1590_._607_._peg_._1909, 1590_._607_._peg_._1910, 1590_._607_._peg_._1758, 1590_._607_._peg_._1907, 1590_._607_._peg_._2017, 1590_._607_._peg_._1908, 1590_._607_._peg_._297, 1590_._607_._peg_._2843, 1590_._607_._peg_._1905, 1590_._607_._peg_._112, 1590_._607_._peg_._1623, 1590_._607_._peg_._1624